One subsystem of reducedModel-iJO-EX_glc(e)-aerobic (zakandrewking/optSwap), a genome-scale metabolic model of Escherichia coli str. K-12 substr. MG1655: 15 reactions and 10 genes.

reaction | equation | compartment | EC | gene rule | PMID
murein polymerizing transglycosylase | 2 Undecaprenyl-diphospho-N-acetylmuramoyl-(N-acetylglucosamine)-L-ala-D-glu-meso-2,6-diaminopimeloyl-D-ala-D-ala [cytosol] -> 2 H+ [cytosol] + 2 Undecaprenyl diphosphate [cytosol] + two linked disacharide pentapeptide murein units (uncrosslinked, middle of chain) [periplasm] | several | - | (mrcA and murJ) or (mrcB and murJ) or (murJ and pbpC) | -
murein crosslinking transpeptidase 1A:(A2pm->D-ala) (periplasm) | two linked disacharide pentapeptide murein units (uncrosslinked, middle of chain) -> D-Alanine + two disacharide linked murein units, pentapeptide crosslinked tetrapeptide (A2pm->D-ala) (middle of chain) | periplasm | - | ftsI or mrdA or mrcB or mrcA | -
murein D,D-carboxypeptidase (murein5px4p) (periplasm) | H2O + two disacharide linked murein units, pentapeptide crosslinked tetrapeptide (A2pm->D-ala) (middle of chain) -> D-Alanine + two disacharide linked murein units, tetrapeptide corsslinked tetrapeptide (A2pm->D-ala) (middle of chain) | periplasm | 3.4.16.4 | dacA or dacB or dacC or dacD | -
murein L,D-carboxypeptidase (murein5px4p) (periplasm) | H2O + two disacharide linked murein units, pentapeptide crosslinked tetrapeptide (A2pm->D-ala) (middle of chain) -> D-Alanyl-D-alanine + two disacharide linked murein units, tripeptide crosslinked tetrapeptide (A2pm->D-ala) (middle of chain) | periplasm | 3.4.17.13 | - | -
murein crosslinking transpeptidase 1B:(A2pm->A2pm) (periplasm) | two linked disacharide pentapeptide murein units (uncrosslinked, middle of chain) -> D-Alanyl-D-alanine + two disacharide linked murein units, pentapeptide corsslinked tripeptide (A2pm->A2pm) (middle of chain) | periplasm | - | mrcB or mrcA | -
murein L,D-carboxypeptidase (murein5px3p) (periplasm) | H2O + two disacharide linked murein units, pentapeptide corsslinked tripeptide (A2pm->A2pm) (middle of chain) -> D-Alanyl-D-alanine + two disacharide linked murein units, tripeptide crosslinked tripeptide (A2pm->A2pm) (middle of chain) | periplasm | 3.4.17.13 | - | -
murein D,D-carboxypeptidase (murein5p5p) (periplasm) | H2O + two linked disacharide pentapeptide murein units (uncrosslinked, middle of chain) -> D-Alanine + two linked disacharide pentapeptide and tetrapeptide murein units (uncrosslinked, middle of chain) | periplasm | 3.4.16.4 | dacA or dacB or dacC or dacD | -
murein D,D-carboxypeptidase (murein5p4p) (periplasm) | H2O + two linked disacharide pentapeptide and tetrapeptide murein units (uncrosslinked, middle of chain) -> D-Alanine + two linked disacharide tetrapeptide murein units (uncrosslinked, middle of chain) | periplasm | 3.4.16.4 | dacA or dacB or dacC or dacD | -
murein L,D-carboxypeptidase (murein4p4p) (periplasm) | H2O + two linked disacharide tetrapeptide murein units (uncrosslinked, middle of chain) -> D-Alanine + two linked disacharide tetrapeptide and tripeptide murein units (uncrosslinked, middle of chain) | periplasm | 3.4.17.13 | - | -
murein L,D-carboxypeptidase (murein4p3p) (periplasm) | H2O + two linked disacharide tetrapeptide and tripeptide murein units (uncrosslinked, middle of chain) -> D-Alanine + two linked disacharide tripeptide murein units (uncrosslinked, middle of chain) | periplasm | 3.4.17.13 | - | -
murein L,D-carboxypeptidase (murein5p5p) (periplasm) | H2O + two linked disacharide pentapeptide murein units (uncrosslinked, middle of chain) -> D-Alanyl-D-alanine + two linked disacharide pentapeptide and tripeptide murein units (uncrosslinked, middle of chain) | periplasm | 3.4.17.13 | - | -
murein D,D-carboxypeptidase (murein5p3p) (periplasm) | H2O + two linked disacharide pentapeptide and tripeptide murein units (uncrosslinked, middle of chain) -> D-Alanine + two linked disacharide tetrapeptide and tripeptide murein units (uncrosslinked, middle of chain) | periplasm | 3.4.16.4 | dacA or dacB or dacC or dacD | -
murein polymerizing transglycosylase 2 (three linked units) | Undecaprenyl-diphospho-N-acetylmuramoyl-(N-acetylglucosamine)-L-ala-D-glu-meso-2,6-diaminopimeloyl-D-ala-D-ala [cytosol] + two linked disacharide pentapeptide murein units (uncrosslinked, middle of chain) [periplasm] -> H+ [cytosol] + Undecaprenyl diphosphate [cytosol] + three linked disacharide pentapeptide murein units (uncrosslinked, middle of chain) [periplasm] | several | - | (mrcA and murJ) or (mrcB and murJ) or (murJ and pbpC) | -
murein crosslinking transpeptidase 1A:(A2pm->D-ala) (periplasm) | three linked disacharide pentapeptide murein units (uncrosslinked, middle of chain) -> 2 D-Alanine + three disacharide linked murein units (pentapeptide crosslinked tetrapeptide (A2pm->D-ala) tetrapeptide corsslinked tetrapeptide (A2pm->D-ala)) (middle of chain) | periplasm | - | ftsI or mrdA or mrcA or mrcB | -
murein D,D-carboxypeptidase (murein5px4px4p) (periplasm) | H2O + three disacharide linked murein units (pentapeptide crosslinked tetrapeptide (A2pm->D-ala) tetrapeptide corsslinked tetrapeptide (A2pm->D-ala)) (middle of chain) -> D-Alanine + three disacharide linked murein units (tetrapeptide crosslinked tetrapeptide (A2pm->D-ala) & tetrapeptide corsslinked tetrapeptide (A2pm->D-ala)) (middle of chain) | periplasm | 3.4.16.4 | dacA or dacB or dacC or dacD | -

Subsystem: Murein Biosynthesis